Biosynthesis of cofactors - Acinetobacter baumannii MDR-TJ (part 2 of 2)
KEGG pathway abr01240
Organism: Acinetobacter baumannii MDR-TJ (Prokaryotes > Bacteria > other Gammaproteobacteria > Acinetobacter)
Derived from the reference map by orthology, which does not show that the pathway is active here.

Ubiquinone biosynthesis, prokaryotes, chorismate (+ polyprenyl-PP) => ubiquinol (module M00117, partly present)
Step 8: 5-Methoxy-2-methyl-3-(all-trans-polyprenyl)benzene-1,4-diol => 3-Demethylubiquinol. 5-Methoxy-2-methyl-3-(all-trans-polyprenyl)benzene-1,4-diol + Reduced acceptor + Oxygen <=> 3-Demethylubiquinol + Acceptor + H2O (R12067, EC 1.14.99.60). Catalysed by 3-demethoxyubiquinol 3-hydroxylase: ABTJ_01409.
Step 9: 3-Demethylubiquinol => Ubiquinol. S-Adenosyl-L-methionine + 3-Demethylubiquinol <=> S-Adenosyl-L-homocysteine + Ubiquinol (R12657, EC 2.1.1.64). Catalysed by 2-polyprenyl-6-hydroxyphenyl methylase / 3-demethylubiquinone-9 3-methyltransferase: ABTJ_03778.

Cobalamin biosynthesis, cobyrinate a,c-diamide => cobalamin (module M00122, partly present)
Step 1: Cob(II)yrinate a,c diamide => Adenosyl cobyrinate a,c diamide. 2 ATP + 2 Cob(II)yrinate a,c diamide + [Reduced NADPH---hemoprotein reductase] <=> 2 Triphosphate + 2 Adenosyl cobyrinate a,c diamide + [Oxidized NADPH---hemoprotein reductase] (R12184, EC 2.5.1.17). Catalysed by cob(I)alamin adenosyltransferase: ABTJ_00579.
Step 2: Adenosyl cobyrinate a,c diamide => Adenosyl cobyrinate hexaamide. Reaction R05225. No gene is listed for this step.
Step 3: Adenosyl cobyrinate hexaamide => Adenosyl cobinamide. Reaction R07302. No gene is listed for this step.
Step 4: Adenosyl cobinamide => Adenosyl cobinamide phosphate. Adenosyl cobinamide + ATP <=> Adenosyl cobinamide phosphate + ADP (R05221, EC 2.7.1.156). Catalysed by adenosylcobinamide kinase / adenosylcobinamide-phosphate guanylyltransferase: ABTJ_02021. Alternatively: Adenosyl cobinamide + GTP <=> Adenosyl cobinamide phosphate + GDP (R06558, EC 2.7.1.156). Catalysed by adenosylcobinamide kinase / adenosylcobinamide-phosphate guanylyltransferase: ABTJ_02021.
Step 5: Adenosyl cobinamide phosphate => Adenosine-GDP-cobinamide. Adenosyl cobinamide phosphate + GTP <=> Adenosine-GDP-cobinamide + Diphosphate (R05222, EC 2.7.7.62). Catalysed by adenosylcobinamide kinase / adenosylcobinamide-phosphate guanylyltransferase: ABTJ_02021.
Step 6: New starting compound: Dimethylbenzimidazole => N1-(5-Phospho-alpha-D-ribosyl)-5,6-dimethylbenzimidazole. Nicotinate D-ribonucleotide + Dimethylbenzimidazole <=> Nicotinate + N1-(5-Phospho-alpha-D-ribosyl)-5,6-dimethylbenzimidazole + H+ (R04148, EC 2.4.2.21). Catalysed by nicotinate-nucleotide--dimethylbenzimidazole phosphoribosyltransferase: ABTJ_02020.
Step 7: N1-(5-Phospho-alpha-D-ribosyl)-5,6-dimethylbenzimidazole => alpha-Ribazole. N1-(5-Phospho-alpha-D-ribosyl)-5,6-dimethylbenzimidazole + H2O <=> alpha-Ribazole + Orthophosphate (R04594, EC 3.1.3.73). Catalysed by alpha-ribazole phosphatase: ABTJ_02019.
Step 8: Adenosine-GDP-cobinamide + alpha-Ribazole => Cobamide coenzyme. Cobamide coenzyme + GMP <=> Adenosine-GDP-cobinamide + alpha-Ribazole (R05223, EC 2.7.8.26). Catalysed by adenosylcobinamide-GDP ribazoletransferase: ABTJ_02017.

De novo pyrimidine biosynthesis, glutamine (+ PRPP) => UMP (module M00051, partly present)
Step 1: L-Glutamine => Carbamoyl phosphate. 2 ATP + L-Glutamine + HCO3- + H2O <=> 2 ADP + Orthophosphate + L-Glutamate + Carbamoyl phosphate (R00575, EC 6.3.5.5). Catalysed by carbamoyl-phosphate synthase large subunit: ABTJ_00780; carbamoyl-phosphate synthase small subunit: ABTJ_00781.
Step 2: Carbamoyl phosphate => N-Carbamoyl-L-aspartate. Carbamoyl phosphate + L-Aspartate <=> Orthophosphate + N-Carbamoyl-L-aspartate (R01397, EC 2.1.3.2). Catalysed by aspartate carbamoyltransferase catalytic subunit: ABTJ_02536.
Step 3: N-Carbamoyl-L-aspartate => (S)-Dihydroorotate. (S)-Dihydroorotate + H2O <=> N-Carbamoyl-L-aspartate (R01993, EC 3.5.2.3). Catalysed by dihydroorotase: ABTJ_02535, ABTJ_02617.
Step 4: (S)-Dihydroorotate => Orotate. (S)-Dihydroorotate + Quinone <=> Orotate + Hydroquinone (R01868, EC 1.3.5.2). Catalysed by dihydroorotate dehydrogenase: ABTJ_01264.
Step 5: Orotate + 5-Phospho-alpha-D-ribose 1-diphosphate => Orotidine 5'-phosphate. Orotidine 5'-phosphate + Diphosphate <=> Orotate + 5-Phospho-alpha-D-ribose 1-diphosphate (R01870, EC 2.4.2.10). Catalysed by orotate phosphoribosyltransferase: ABTJ_00140.
Step 6: Orotidine 5'-phosphate => UMP. Orotidine 5'-phosphate <=> UMP + CO2 (R00965, EC 4.1.1.23). Catalysed by orotidine-5'-phosphate decarboxylase: ABTJ_02085.

NAD biosynthesis, aspartate => quinolinate => NAD (module M00115, partly present)
Step 1: L-Aspartate => Iminoaspartate. L-Aspartate + Oxygen <=> Iminoaspartate + Hydrogen peroxide (R00481, EC 1.4.3.16). Catalysed by L-aspartate oxidase: ABTJ_00912. Alternatively: L-Aspartate + NAD+ <=> Iminoaspartate + NADH + H+ (R07410, EC 1.4.1.21). Catalysed by aspartate dehydrogenase: ABTJ_02855. Alternatively: L-Aspartate + NADP+ <=> Iminoaspartate + NADPH + H+ (R07407, EC 1.4.1.21). Catalysed by aspartate dehydrogenase: ABTJ_02855.
Step 2: Iminoaspartate => Quinolinate. Quinolinate + 2 H2O + Orthophosphate <=> Iminoaspartate + Glycerone phosphate (R04292, EC 2.5.1.72). Catalysed by quinolinate synthase: ABTJ_03119.
Step 3: Quinolinate => Nicotinate D-ribonucleotide. Nicotinate D-ribonucleotide + Diphosphate + CO2 <=> Quinolinate + 5-Phospho-alpha-D-ribose 1-diphosphate (R03348, EC 2.4.2.19). Catalysed by nicotinate-nucleotide pyrophosphorylase (carboxylating): ABTJ_03769.
Step 4: Nicotinate D-ribonucleotide => Deamino-NAD+. Reaction R03005. No gene is listed for this step.
Step 5: Deamino-NAD+ => NAD+. ATP + Deamino-NAD+ + L-Glutamine + H2O <=> AMP + Diphosphate + NAD+ + L-Glutamate (R00257, EC 6.3.5.1). Catalysed by NAD+ synthase (glutamine-hydrolysing): ABTJ_02954.

Pyridoxal phosphate biosynthesis, erythrose-4P => pyridoxal-P (module M00124, partly present)
Step 1: D-Erythrose 4-phosphate <=> 4-Phospho-D-erythronate. Reaction R01825. No gene is listed for this step.
Step 2: 4-Phospho-D-erythronate <=> 2-Oxo-3-hydroxy-4-phosphobutanoate. 4-Phospho-D-erythronate + NAD+ <=> 2-Oxo-3-hydroxy-4-phosphobutanoate + NADH + H+ (R04210, EC 1.1.1.290). Catalysed by erythronate-4-phosphate dehydrogenase: ABTJ_00833.
Step 3: 2-Oxo-3-hydroxy-4-phosphobutanoate <=> O-Phospho-4-hydroxy-L-threonine. O-Phospho-4-hydroxy-L-threonine + 2-Oxoglutarate <=> 2-Oxo-3-hydroxy-4-phosphobutanoate + L-Glutamate (R05085, EC 2.6.1.52). Catalysed by phosphoserine aminotransferase: ABTJ_00855.
Step 4: O-Phospho-4-hydroxy-L-threonine => 2-Amino-3-oxo-4-phosphonooxybutyrate. O-Phospho-4-hydroxy-L-threonine + NAD+ <=> 2-Amino-3-oxo-4-phosphonooxybutyrate + NADH + H+ (R05681, EC 1.1.1.262). Catalysed by 4-hydroxythreonine-4-phosphate dehydrogenase: ABTJ_00500.
Step 5: 2-Amino-3-oxo-4-phosphonooxybutyrate => 3-Amino-2-oxopropyl phosphate. 2-Amino-3-oxo-4-phosphonooxybutyrate <=> 3-Amino-2-oxopropyl phosphate + CO2 (R07406, EC 1.1.1.262). Catalysed by 4-hydroxythreonine-4-phosphate dehydrogenase: ABTJ_00500.
Step 6: 3-Amino-2-oxopropyl phosphate => Pyridoxine phosphate. 3-Amino-2-oxopropyl phosphate + 1-Deoxy-D-xylulose 5-phosphate <=> Pyridoxine phosphate + Orthophosphate + 2 H2O (R05838, EC 2.6.99.2). Catalysed by pyridoxine 5-phosphate synthase: ABTJ_00922.
Step 7: Pyridoxine phosphate => Pyridoxal phosphate. Pyridoxine phosphate + Oxygen <=> Hydrogen peroxide + Pyridoxal phosphate (R00278, EC 1.4.3.5). Catalysed by pyridoxamine 5'-phosphate oxidase: ABTJ_00165.

Thiamine biosynthesis, prokaryotes, AIR (+ DXP/glycine) => TMP/TPP (module M00895, partly present)
Step 1: Sulfur-carrier protein => Adenylyl-[sulfur-carrier protein]. Reaction R07459. No gene is listed for this step.
Step 2: Adenylyl-[sulfur-carrier protein] => Thiocarboxy-[sulfur-carrier protein]. Reaction R07461. No gene is listed for this step.
Step 3: New starting compound: Glycine => Iminoglycine. Glycine + Oxygen <=> Iminoglycine + Hydrogen peroxide (R07463, EC 1.4.3.19). Catalysed by glycine oxidase: ABTJ_02907.
Step 4: 1-Deoxy-D-xylulose 5-phosphate + Iminoglycine + Thiocarboxy-[sulfur-carrier protein] => 2-[(2R,5Z)-2-Carboxy-4-methylthiazol-5(2H)-ylidene]ethyl phosphate. 1-Deoxy-D-xylulose 5-phosphate + Iminoglycine + Thiocarboxy-[sulfur-carrier protein] <=> 2-[(2R,5Z)-2-Carboxy-4-methylthiazol-5(2H)-ylidene]ethyl phosphate + Sulfur-carrier protein + 2 H2O (R10247, EC 2.8.1.10). Catalysed by thiazole synthase: ABTJ_01251.
Step 5: 2-[(2R,5Z)-2-Carboxy-4-methylthiazol-5(2H)-ylidene]ethyl phosphate => 2-(2-Carboxy-4-methylthiazol-5-yl)ethyl phosphate. Reaction R09977. No gene is listed for this step.
Step 6: New starting compound: Aminoimidazole ribotide => 4-Amino-2-methyl-5-(phosphooxymethyl)pyrimidine. Aminoimidazole ribotide + S-Adenosyl-L-methionine <=> 4-Amino-2-methyl-5-(phosphooxymethyl)pyrimidine + 5'-Deoxyadenosine + L-Methionine + Formate + CO (R03472, EC 4.1.99.17). Catalysed by phosphomethylpyrimidine synthase: ABTJ_03523.
Step 7: 4-Amino-2-methyl-5-(phosphooxymethyl)pyrimidine => 4-Amino-5-hydroxymethyl-2-methylpyrimidine diphosphate. ATP + 4-Amino-2-methyl-5-(phosphooxymethyl)pyrimidine <=> ADP + 4-Amino-5-hydroxymethyl-2-methylpyrimidine diphosphate (R04509, EC 2.7.4.7). Catalysed by hydroxymethylpyrimidine/phosphomethylpyrimidine kinase: ABTJ_02992.
Step 8: 4-Amino-5-hydroxymethyl-2-methylpyrimidine diphosphate + 2-(2-Carboxy-4-methylthiazol-5-yl)ethyl phosphate => Thiamin monophosphate. 4-Amino-5-hydroxymethyl-2-methylpyrimidine diphosphate + 2-(2-Carboxy-4-methylthiazol-5-yl)ethyl phosphate <=> Thiamin monophosphate + Diphosphate + CO2 (R10712, EC 2.5.1.3). Catalysed by thiamine-phosphate pyrophosphorylase: ABTJ_01042.
Step 9: Thiamin monophosphate => Thiamin diphosphate. ATP + Thiamin monophosphate <=> ADP + Thiamin diphosphate (R00617, EC 2.7.4.16). Catalysed by thiamine-monophosphate kinase: ABTJ_00088.

Pantothenate biosynthesis, valine/L-aspartate => pantothenate (module M00119, partly present)
Step 1: L-Valine <=> 3-Methyl-2-oxobutanoic acid. L-Valine + 2-Oxoglutarate <=> 3-Methyl-2-oxobutanoic acid + L-Glutamate (R01214, EC 2.6.1.42). Catalysed by branched-chain amino acid aminotransferase: ABTJ_00550.
Step 2: 3-Methyl-2-oxobutanoic acid => 2-Dehydropantoate. 5,10-Methylenetetrahydrofolate + 3-Methyl-2-oxobutanoic acid + H2O <=> Tetrahydrofolate + 2-Dehydropantoate (R01226, EC 2.1.2.11). Catalysed by 3-methyl-2-oxobutanoate hydroxymethyltransferase: ABTJ_03196.
Step 3: 2-Dehydropantoate => (R)-Pantoate. Reaction R02472. No gene is listed for this step.
Step 4: New starting compound: L-Aspartate => beta-Alanine. L-Aspartate <=> beta-Alanine + CO2 (R00489, EC 4.1.1.11). Catalysed by aspartate 1-decarboxylase: ABTJ_02986.
Step 5: (R)-Pantoate + beta-Alanine => Pantothenate. ATP + (R)-Pantoate + beta-Alanine <=> AMP + Diphosphate + Pantothenate (R02473, EC 6.3.2.1). Catalysed by pantoate--beta-alanine ligase: ABTJ_03195.

C1-unit interconversion, prokaryotes (module M00140, partly present)
Step 1: Tetrahydrofolate => 5,10-Methylenetetrahydrofolate. 5,10-Methylenetetrahydrofolate + Glycine + H2O <=> Tetrahydrofolate + L-Serine (R00945, EC 2.1.2.1). Catalysed by glycine hydroxymethyltransferase: ABTJ_01211.
Step 2: 5,10-Methylenetetrahydrofolate <=> 5,10-Methenyltetrahydrofolate. 5,10-Methylenetetrahydrofolate + NADP+ <=> 5,10-Methenyltetrahydrofolate + NADPH (R01220, EC 1.5.1.5). Catalysed by methylenetetrahydrofolate dehydrogenase (NADP+) / methenyltetrahydrofolate cyclohydrolase: ABTJ_00794.
Step 3: 5,10-Methenyltetrahydrofolate <=> 10-Formyltetrahydrofolate. 5,10-Methenyltetrahydrofolate + H2O <=> 10-Formyltetrahydrofolate + H+ (R01655, EC 3.5.4.9). Catalysed by methylenetetrahydrofolate dehydrogenase (NADP+) / methenyltetrahydrofolate cyclohydrolase: ABTJ_00794.
Step 4: 10-Formyltetrahydrofolate => Tetrahydrofolate. Reaction R00943. No gene is listed for this step.

Further reactions
Hydrogenobyrinate a,c diamide => Cob(II)yrinate a,c diamide. Hydrogenobyrinate a,c diamide + Cobalt ion + ATP + H2O <=> Cob(II)yrinate a,c diamide + Orthophosphate + ADP + H+ (R05227, EC 6.6.1.2). Catalysed by cobaltochelatase CobS: ABTJ_p2021.
Demethylmenaquinol => Menaquinol. Demethylmenaquinol + S-Adenosyl-L-methionine <=> Menaquinol + S-Adenosyl-L-homocysteine (R09736, EC 2.1.1.163). Catalysed by demethylmenaquinone methyltransferase / 2-methoxy-6-polyprenyl-1,4-benzoquinol methylase: ABTJ_03423.
Coproporphyrin III => Fe-coproporphyrin III. Fe-coproporphyrin III + 2 H+ <=> Coproporphyrin III + Fe2+ (R11329, EC 4.99.1.9). Catalysed by protoporphyrin/coproporphyrin ferrochelatase: ABTJ_03395.
L-Formylkynurenine => L-Kynurenine. L-Formylkynurenine + H2O <=> Formate + L-Kynurenine (R01959, EC 3.5.1.9). Catalysed by arylformamidase: ABTJ_01636.
3-Hydroxy-L-kynurenine => 3-Hydroxyanthranilate. 3-Hydroxy-L-kynurenine + H2O <=> 3-Hydroxyanthranilate + L-Alanine (R02668, EC 3.7.1.3). Catalysed by kynureninase: ABTJ_01634.
D-Glucose 1-phosphate => UDP-glucose. UTP + D-Glucose 1-phosphate <=> Diphosphate + UDP-glucose (R00289, EC 2.7.7.9). Catalysed by UTP--glucose-1-phosphate uridylyltransferase: ABTJ_03747.
UDP-glucose => UDP-glucuronate. UDP-glucose + H2O + 2 NAD+ <=> UDP-glucuronate + 2 NADH + 2 H+ (R00286, EC 1.1.1.22). Catalysed by UDPglucose 6-dehydrogenase: ABTJ_03746.
GTP => (8S)-3',8-Cyclo-7,8-dihydroguanosine 5'-triphosphate. GTP + S-Adenosyl-L-methionine + Reduced acceptor <=> (8S)-3',8-Cyclo-7,8-dihydroguanosine 5'-triphosphate + 5'-Deoxyadenosine + L-Methionine + Acceptor (R09394, EC 4.1.99.22). Catalysed by GTP 3',8-cyclase: ABTJ_01585.
Precursor Z => Molybdopterin. Precursor Z + 2 Thiocarboxy-[sulfur-carrier protein] <=> Molybdopterin + 2 Sulfur-carrier protein (R09395, EC 2.8.1.12). Catalysed by molybdopterin synthase catalytic subunit: ABTJ_01587.
Adenylated molybdopterin => Molybdoenzyme molybdenum cofactor. Adenylated molybdopterin + Molybdate <=> Molybdoenzyme molybdenum cofactor + AMP + H2O (R09735, EC 2.10.1.1). Catalysed by molybdopterin molybdotransferase: ABTJ_01589.
3-Aminopropanal => beta-Alanine. 3-Aminopropanal + NAD+ + H2O <=> beta-Alanine + NADH + H+ (R00904, EC 1.2.1.3). Catalysed by aldehyde dehydrogenase (NAD+): ABTJ_01104.
8-Amino-7-(carboxyamino)nonanoate => Dethiobiotin. 8-Amino-7-(carboxyamino)nonanoate + ATP <=> Dethiobiotin + ADP + Orthophosphate (R12934, EC 6.3.3.3). Catalysed by dethiobiotin synthetase: ABTJ_03004.
Chorismate => 4-Amino-4-deoxychorismate. Chorismate + L-Glutamine <=> 4-Amino-4-deoxychorismate + L-Glutamate (R01716, EC 2.6.1.85). Catalysed by para-aminobenzoate synthetase component I: ABTJ_03144.
4-Amino-4-deoxychorismate => 4-Aminobenzoate. 4-Amino-4-deoxychorismate <=> 4-Aminobenzoate + Pyruvate (R05553, EC 4.1.3.38). Catalysed by 4-amino-4-deoxychorismate lyase: ABTJ_00908.
Phylloquinone => Phylloquinol. Phylloquinone + NADH + H+ <=> Phylloquinol + NAD+ (R03816, EC 1.6.5.2). Catalysed by NAD(P)H dehydrogenase (quinone): ABTJ_00691; NAD(P)H dehydrogenase (quinone): ABTJ_00462, ABTJ_00739, ABTJ_02970.
Heme => Heme O. Heme + H2O + trans,trans-Farnesyl diphosphate <=> Heme O + Diphosphate (R07411, EC 2.5.1.141). Catalysed by heme o synthase: ABTJ_01371.
GTP => 7,8-Dihydroneopterin 3'-triphosphate. GTP + H2O <=> 7,8-Dihydroneopterin 3'-triphosphate + Formate (R00424, EC 3.5.4.16). Catalysed by GTP cyclohydrolase IA: ABTJ_01152.
7,8-Dihydroneopterin 3'-triphosphate => 6-Pyruvoyltetrahydropterin. 7,8-Dihydroneopterin 3'-triphosphate <=> 6-Pyruvoyltetrahydropterin + Triphosphate (R04286, EC 4.2.3.12). Catalysed by 6-pyruvoyltetrahydropterin/6-carboxytetrahydropterin synthase: ABTJ_02094.
4-Methyl-5-(2-phosphooxyethyl)thiazole + 4-Amino-5-hydroxymethyl-2-methylpyrimidine diphosphate => Thiamin monophosphate. 4-Amino-5-hydroxymethyl-2-methylpyrimidine diphosphate + 4-Methyl-5-(2-phosphooxyethyl)thiazole <=> Diphosphate + Thiamin monophosphate (R03223, EC 2.5.1.3). Catalysed by thiamine-phosphate pyrophosphorylase: ABTJ_01042.
Menaquinone => Menaquinol. Menaquinone + H+ + NADH <=> Menaquinol + NAD+ (R02964, EC 1.6.5.2). Catalysed by NAD(P)H dehydrogenase (quinone): ABTJ_00691; NAD(P)H dehydrogenase (quinone): ABTJ_00462, ABTJ_00739, ABTJ_02970.
NAD+ => NADP+. ATP + NAD+ <=> ADP + NADP+ (R00104, EC 2.7.1.23). Catalysed by NAD+ kinase: ABTJ_01237.
Dihydrofolate <=> Folate. Dihydrofolate + NAD+ <=> Folate + NADH + H+ (R02235, EC 1.5.1.3). Catalysed by dihydrofolate reductase: ABTJ_03317.
Folate => Tetrahydrofolate. Tetrahydrofolate + 2 NAD+ <=> Folate + 2 NADH + 2 H+ (R00937, EC 1.5.1.3). Catalysed by dihydrofolate reductase: ABTJ_03317.
Tetrahydrofolate <=> THF-L-glutamate. ATP + Tetrahydrofolate + L-Glutamate <=> ADP + Orthophosphate + THF-L-glutamate (R00942, EC 6.3.2.17). Catalysed by dihydrofolate synthase / folylpolyglutamate synthase: ABTJ_00590.
Folate => Tetrahydrofolate. Tetrahydrofolate + 2 NADP+ <=> Folate + 2 NADPH + 2 H+ (R00940, EC 1.5.1.3). Catalysed by dihydrofolate reductase: ABTJ_03317.
Dihydrofolate <=> Folate. Dihydrofolate + NADP+ <=> Folate + NADPH + H+ (R02236, EC 1.5.1.3). Catalysed by dihydrofolate reductase: ABTJ_03317.
Thiamine => 5-(2-Hydroxyethyl)-4-methylthiazole + 4-Amino-5-hydroxymethyl-2-methylpyrimidine. Thiamine + H2O <=> 4-Amino-5-hydroxymethyl-2-methylpyrimidine + 5-(2-Hydroxyethyl)-4-methylthiazole + H+ (R02133, EC 3.5.99.2). Catalysed by thiaminase (transcriptional activator TenA): ABTJ_00197.
4-Amino-5-hydroxymethyl-2-methylpyrimidine => 4-Amino-2-methyl-5-(phosphooxymethyl)pyrimidine. ATP + 4-Amino-5-hydroxymethyl-2-methylpyrimidine <=> ADP + 4-Amino-2-methyl-5-(phosphooxymethyl)pyrimidine (R03471, EC 2.7.1.49). Catalysed by hydroxymethylpyrimidine/phosphomethylpyrimidine kinase: ABTJ_02992.
5-(2-Hydroxyethyl)-4-methylthiazole => 4-Methyl-5-(2-phosphooxyethyl)thiazole. ATP + 5-(2-Hydroxyethyl)-4-methylthiazole <=> ADP + 4-Methyl-5-(2-phosphooxyethyl)thiazole (R04448, EC 2.7.1.50). Catalysed by hydroxyethylthiazole kinase: ABTJ_01449.
Enzyme N6-(dihydrolipoyl)lysine <=> Enzyme N6-(lipoyl)lysine. Enzyme N6-(dihydrolipoyl)lysine + NAD+ <=> Enzyme N6-(lipoyl)lysine + NADH + H+ (R07618, EC 1.8.1.4). Catalysed by dihydrolipoyl dehydrogenase: ABTJ_00519, ABTJ_00758, ABTJ_01970.
L-Methionine => S-Adenosyl-L-methionine. Orthophosphate + Diphosphate + S-Adenosyl-L-methionine <=> ATP + L-Methionine + H2O (R00177, EC 2.5.1.6). Catalysed by S-adenosylmethionine synthetase: ABTJ_02143.
Nicotinamide => Nicotinate. Nicotinamide + H2O <=> Nicotinate + Ammonia (R01268, EC 3.5.1.19). Catalysed by nicotinamidase/pyrazinamidase: ABTJ_00062.
Nicotinate => Nicotinate D-ribonucleotide. Nicotinate D-ribonucleotide + Diphosphate + ADP + Orthophosphate <=> Nicotinate + 5-Phospho-alpha-D-ribose 1-diphosphate + ATP + H2O + H+ (R01724, EC 6.3.4.21). Catalysed by nicotinate phosphoribosyltransferase: ABTJ_00097.
Cob(I)alamin => Cobamide coenzyme. ATP + Cob(I)alamin <=> Triphosphate + Cobamide coenzyme (R01492, EC 2.5.1.17). Catalysed by cob(I)alamin adenosyltransferase: ABTJ_00579.
3-(4-Hydroxyphenyl)pyruvate => Homogentisate. 3-(4-Hydroxyphenyl)pyruvate + Oxygen <=> Homogentisate + CO2 (R02521, EC 1.13.11.27). Catalysed by 4-hydroxyphenylpyruvate dioxygenase: ABTJ_00066.
L-Cysteine => [Enzyme]-S-sulfanylcysteine. [Enzyme]-cysteine + L-Cysteine <=> [Enzyme]-S-sulfanylcysteine + L-Alanine (R07460, EC 2.8.1.7). Catalysed by cysteine desulfurase: ABTJ_02048.
7,8-Dihydrobiopterin => Tetrahydrobiopterin. Tetrahydrobiopterin + NADP+ <=> 7,8-Dihydrobiopterin + NADPH + H+ (R11765, EC 1.5.1.3). Catalysed by dihydrofolate reductase: ABTJ_03317.
THF-polyglutamate <=> THF-polyglutamate. ATP + THF-polyglutamate(n) + L-Glutamate <=> ADP + Orthophosphate + THF-polyglutamate(n+1) (R04241, EC 6.3.2.17). Catalysed by dihydrofolate synthase / folylpolyglutamate synthase: ABTJ_00590.

Modules complete in this genome
Tetrahydrofolate biosynthesis, GTP => THF (M00126)
Adenine ribonucleotide biosynthesis, IMP => ADP,ATP (M00049)
Pyrimidine ribonucleotide biosynthesis, UMP => UDP/UTP,CDP/CTP (M00052)
Glutathione biosynthesis, glutamate => glutathione (M00118)
Coenzyme A biosynthesis, pantothenate => CoA (M00120)
Heme biosynthesis, plants and bacteria, glutamate => heme (M00121)
Biotin biosynthesis, pimeloyl-ACP/CoA => biotin (M00123)
Pimeloyl-ACP biosynthesis, BioC-BioH pathway, malonyl-ACP => pimeloyl-ACP (M00572)
Siroheme biosynthesis, glutamyl-tRNA => siroheme (M00846)
Lipoic acid biosynthesis, plants and bacteria, octanoyl-ACP => dihydrolipoyl-E2/H (M00881)
